Propanoate metabolism in Rickettsia prowazekii (strain Rp22)
Subsystem of Path2Models BMID000000142195, a genome-scale metabolic model of Rickettsia prowazekii (strain Rp22). It holds 7 reactions and 8 genes.
The model assigns no subsystems; reactions are grouped by the KEGG pathway of their KEGG reaction, so a group may be only a fragment of its pathway. Arrows are two-way because the pipeline did not curate directions.

reaction | equation | compartment | EC | gene rule | PMID
Acetyl-CoA:acetyl-CoA C-acetyltransferase | CoA + acetoacetyl-CoA(4-) <-> 2 acetyl-CoA(4-) | intracellular | 2.3.1.16, 2.3.1.9 | rpr22_CDS717 | -
Propanoyl-CoA:carbon-dioxide ligase (ADP-forming) | H(+) + (S)-methylmalonyl-CoA(5-) + ADP + phosphate <-> ATP + bicarbonate + propionyl-CoA(4-) | intracellular | 6.4.1.3 | rpr22_CDS596 or rpr22_CDS597 | -
propanoyl-CoA:phosphate propanoyltransferase | CoA + propanoyl phosphate <-> propionyl-CoA(4-) + phosphate | intracellular | 2.3.1.8, 2.3.1.n10 | rpr22_CDS103 | -
ATP:propanoate phosphotransferase | ATP + propionate <-> propanoyl phosphate + ADP | intracellular | 2.7.2.1, 2.7.2.15 | rpr22_CDS104 | -
3-Hydroxypropionyl-CoA hydro-lyase | H2O + acryloyl-CoA(4-) <-> 3-hydroxypropanoyl-CoA(4-) | intracellular | 4.2.1.116, 4.2.1.17 | rpr22_CDS537 | -
Succinate:CoA ligase (ADP-forming) | ADP + phosphate + succinyl-CoA(5-) <-> CoA + succinate(2-) + ATP | intracellular | 6.2.1.4, 6.2.1.5 | rpr22_CDS422 or rpr22_CDS423 | -
Succinate:CoA ligase (GDP-forming) | H(+) + CoA + succinate(2-) + GTP <-> GDP(2-) + phosphate + succinyl-CoA(5-) | intracellular | 6.2.1.4 | rpr22_CDS422 or rpr22_CDS423 | -